irreversible_cochliobolus_maize_leaf_community (niazchebuet/mazie_CH): Reactions with no subsystem (part 152 of 174)
Organism: an organism or community that the file does not name
3767 reactions and 3447 genes.

3250. (fwd) (MR00687[q]_FWD)
   Dodecanoyl-[Acyl-Carrier Protein] + Malonyl-CoA -> 3-Oxotetradecanoyl-[Acp] + CO2 + CoA  (q)
   Genes: GRMZM2G003190 or GRMZM2G012863 or GRMZM2G003190 or GRMZM2G168956 or GRMZM2G003190 or fae2 or GRMZM2G003190 or GRMZM2G111677 or GRMZM2G003190 or GRMZM5G854500 or GRMZM2G003190 or GRMZM2G151476 or GRMZM2G003190 or GRMZM2G152105 or GRMZM2G003190 or GRMZM2G104626 or GRMZM2G003190 or AC233893.1_FGP003 or GRMZM2G003190 or GRMZM2G036411 or GRMZM2G003190 or GRMZM2G060481 or GRMZM2G003190 or GRMZM2G393897 or GRMZM2G003190 or GRMZM2G108894 or GRMZM2G003190 or GRMZM2G072205 or GRMZM2G003190 or GRMZM2G135498 or GRMZM2G003190 or GRMZM2G168304 or GRMZM2G003190 or GRMZM2G160417 or GRMZM2G003190 or GRMZM2G156620 or GRMZM2G003190 or GRMZM2G477683 or GRMZM2G003190 or GRMZM2G007757 or GRMZM2G003190 or GRMZM2G569948 or GRMZM2G003190 or GRMZM5G894016 or GRMZM2G003190 or GRMZM2G003501 or GRMZM2G003190 or GRMZM2G062718 or GRMZM2G003190 or GRMZM2G409312 or GRMZM2G003190 or GRMZM2G022563 or GRMZM2G003190 or GRMZM2G124335 or GRMZM2G003190 or GRMZM2G445602 or GRMZM2G003190 or GRMZM2G164974 or GRMZM2G003190 or GRMZM2G149636 or GRMZM2G003190 or GRMZM2G003138 or GRMZM2G003190 or GRMZM2G063024 or GRMZM2G003190 or GRMZM2G380650 or GRMZM2G003190 or GRMZM2G167438 or GRMZM2G012863 or GRMZM2G168956 or GRMZM2G012863 or fae2 or GRMZM2G012863 or GRMZM2G111677 or GRMZM2G012863 or GRMZM5G854500 or GRMZM2G012863 or GRMZM2G151476 or GRMZM2G012863 or GRMZM2G152105 or GRMZM2G012863 or GRMZM2G104626 or GRMZM2G012863 or AC233893.1_FGP003 or GRMZM2G012863 or GRMZM2G036411 or GRMZM2G012863 or GRMZM2G060481 or GRMZM2G012863 or GRMZM2G393897 or GRMZM2G012863 or GRMZM2G108894 or GRMZM2G012863 or GRMZM2G072205 or GRMZM2G012863 or GRMZM2G135498 or GRMZM2G012863 or GRMZM2G168304 or GRMZM2G012863 or GRMZM2G160417 or GRMZM2G012863 or GRMZM2G156620 or GRMZM2G012863 or GRMZM2G477683 or GRMZM2G012863 or GRMZM2G007757 or GRMZM2G012863 or GRMZM2G569948 or GRMZM2G012863 or GRMZM5G894016 or GRMZM2G012863 or GRMZM2G003501 or GRMZM2G012863 or GRMZM2G062718 or GRMZM2G012863 or GRMZM2G409312 or GRMZM2G012863 or GRMZM2G022563 or GRMZM2G012863 or GRMZM2G124335 or GRMZM2G012863 or GRMZM2G445602 or GRMZM2G012863 or GRMZM2G164974 or GRMZM2G012863 or GRMZM2G149636 or GRMZM2G012863 or GRMZM2G003138 or GRMZM2G012863 or GRMZM2G063024 or GRMZM2G012863 or GRMZM2G380650 or GRMZM2G012863 or GRMZM2G167438 or GRMZM2G168956 or fae2 or GRMZM2G168956 or GRMZM2G111677 or GRMZM2G168956 or GRMZM5G854500 or GRMZM2G168956 or GRMZM2G151476 or GRMZM2G168956 or GRMZM2G152105 or GRMZM2G168956 or GRMZM2G104626 or GRMZM2G168956 or AC233893.1_FGP003 or GRMZM2G168956 or GRMZM2G036411 or GRMZM2G168956 or GRMZM2G060481 or GRMZM2G168956 or GRMZM2G393897 or GRMZM2G168956 or GRMZM2G108894 or GRMZM2G168956 or GRMZM2G072205 or GRMZM2G168956 or GRMZM2G135498 or GRMZM2G168956 or GRMZM2G168304 or GRMZM2G168956 or GRMZM2G160417 or GRMZM2G168956 or GRMZM2G156620 or GRMZM2G168956 or GRMZM2G477683 or GRMZM2G168956 or GRMZM2G007757 or GRMZM2G168956 or GRMZM2G569948 or GRMZM2G168956 or GRMZM5G894016 or GRMZM2G168956 or GRMZM2G003501 or GRMZM2G168956 or GRMZM2G062718 or GRMZM2G168956 or GRMZM2G409312 or GRMZM2G168956 or GRMZM2G022563 or GRMZM2G168956 or GRMZM2G124335 or GRMZM2G168956 or GRMZM2G445602 or GRMZM2G168956 or GRMZM2G164974 or GRMZM2G168956 or GRMZM2G149636 or GRMZM2G168956 or GRMZM2G003138 or GRMZM2G168956 or GRMZM2G063024 or GRMZM2G168956 or GRMZM2G380650 or GRMZM2G168956 or GRMZM2G167438 or fae2 or GRMZM2G111677 or fae2 or GRMZM5G854500 or fae2 or GRMZM2G151476 or fae2 or GRMZM2G152105 or fae2 or GRMZM2G104626 or fae2 or AC233893.1_FGP003 or fae2 or GRMZM2G036411 or fae2 or GRMZM2G060481 or fae2 or GRMZM2G393897 or fae2 or GRMZM2G108894 or fae2 or GRMZM2G072205 or fae2 or GRMZM2G135498 or fae2 or GRMZM2G168304 or fae2 or GRMZM2G160417 or fae2 or GRMZM2G156620 or fae2 or GRMZM2G477683 or fae2 or GRMZM2G007757 or fae2 or GRMZM2G569948 or fae2 or GRMZM5G894016 or fae2 or GRMZM2G003501 or fae2 or GRMZM2G062718 or fae2 or GRMZM2G409312 or fae2 or GRMZM2G022563 or fae2 or GRMZM2G124335 or fae2 or GRMZM2G445602 or fae2 or GRMZM2G164974 or fae2 or GRMZM2G149636 or fae2 or GRMZM2G003138 or fae2 or GRMZM2G063024 or fae2 or GRMZM2G380650 or fae2 or GRMZM2G167438 or GRMZM2G111677 or GRMZM5G854500 or GRMZM2G111677 or GRMZM2G151476 or GRMZM2G111677 or GRMZM2G152105 or GRMZM2G111677 or GRMZM2G104626 or GRMZM2G111677 or AC233893.1_FGP003 or GRMZM2G111677 or GRMZM2G036411 or GRMZM2G111677 or GRMZM2G060481 or GRMZM2G111677 or GRMZM2G393897 or GRMZM2G111677 or GRMZM2G108894 or GRMZM2G111677 or GRMZM2G072205 or GRMZM2G111677 or GRMZM2G135498 or GRMZM2G111677 or GRMZM2G168304 or GRMZM2G111677 or GRMZM2G160417 or GRMZM2G111677 or GRMZM2G156620 or GRMZM2G111677 or GRMZM2G477683 or GRMZM2G111677 or GRMZM2G007757 or GRMZM2G111677 or GRMZM2G569948 or GRMZM2G111677 or GRMZM5G894016 or GRMZM2G111677 or GRMZM2G003501 or GRMZM2G111677 or GRMZM2G062718 or GRMZM2G111677 or GRMZM2G409312 or GRMZM2G111677 or GRMZM2G022563 or GRMZM2G111677 or GRMZM2G124335 or GRMZM2G111677 or GRMZM2G445602 or GRMZM2G111677 or GRMZM2G164974 or GRMZM2G111677 or GRMZM2G149636 or GRMZM2G111677 or GRMZM2G003138 or GRMZM2G111677 or GRMZM2G063024 or GRMZM2G111677 or GRMZM2G380650 or GRMZM2G111677 or GRMZM2G167438 or GRMZM5G854500 or GRMZM2G151476 or GRMZM5G854500 or GRMZM2G152105 or GRMZM5G854500 or GRMZM2G104626 or GRMZM5G854500 or AC233893.1_FGP003 or GRMZM5G854500 or GRMZM2G036411 or GRMZM5G854500 or GRMZM2G060481 or GRMZM5G854500 or GRMZM2G393897 or GRMZM5G854500 or GRMZM2G108894 or GRMZM5G854500 or GRMZM2G072205 or GRMZM5G854500 or GRMZM2G135498 or GRMZM5G854500 or GRMZM2G168304 or GRMZM5G854500 or GRMZM2G160417 or GRMZM5G854500 or GRMZM2G156620 or GRMZM5G854500 or GRMZM2G477683 or GRMZM5G854500 or GRMZM2G007757 or GRMZM5G854500 or GRMZM2G569948 or GRMZM5G854500 or GRMZM5G894016 or GRMZM5G854500 or GRMZM2G003501 or GRMZM5G854500 or GRMZM2G062718 or GRMZM5G854500 or GRMZM2G409312 or GRMZM5G854500 or GRMZM2G022563 or GRMZM5G854500 or GRMZM2G124335 or GRMZM5G854500 or GRMZM2G445602 or GRMZM5G854500 or GRMZM2G164974 or GRMZM5G854500 or GRMZM2G149636 or GRMZM5G854500 or GRMZM2G003138 or GRMZM5G854500 or GRMZM2G063024 or GRMZM5G854500 or GRMZM2G380650 or GRMZM5G854500 or GRMZM2G167438 or GRMZM2G151476 or GRMZM2G152105 or GRMZM2G151476 or GRMZM2G104626 or GRMZM2G151476 or AC233893.1_FGP003 or GRMZM2G151476 or GRMZM2G036411 or GRMZM2G151476 or GRMZM2G060481 or GRMZM2G151476 or GRMZM2G393897 or GRMZM2G151476 or GRMZM2G108894 or GRMZM2G151476 or GRMZM2G072205 or GRMZM2G151476 or GRMZM2G135498 or GRMZM2G151476 or GRMZM2G168304 or GRMZM2G151476 or GRMZM2G160417 or GRMZM2G151476 or GRMZM2G156620 or GRMZM2G151476 or GRMZM2G477683 or GRMZM2G151476 or GRMZM2G007757 or GRMZM2G151476 or GRMZM2G569948 or GRMZM2G151476 or GRMZM5G894016 or GRMZM2G151476 or GRMZM2G003501 or GRMZM2G151476 or GRMZM2G062718 or GRMZM2G151476 or GRMZM2G409312 or GRMZM2G151476 or GRMZM2G022563 or GRMZM2G151476 or GRMZM2G124335 or GRMZM2G151476 or GRMZM2G445602 or GRMZM2G151476 or GRMZM2G164974 or GRMZM2G151476 or GRMZM2G149636 or GRMZM2G151476 or GRMZM2G003138 or GRMZM2G151476 or GRMZM2G063024 or GRMZM2G151476 or GRMZM2G380650 or GRMZM2G151476 or GRMZM2G167438 or GRMZM2G152105 or GRMZM2G104626 or GRMZM2G152105 or AC233893.1_FGP003 or GRMZM2G152105 or GRMZM2G036411 or GRMZM2G152105 or GRMZM2G060481 or GRMZM2G152105 or GRMZM2G393897 or GRMZM2G152105 or GRMZM2G108894 or GRMZM2G152105 or GRMZM2G072205 or GRMZM2G152105 or GRMZM2G135498 or GRMZM2G152105 or GRMZM2G168304 or GRMZM2G152105 or GRMZM2G160417 or GRMZM2G152105 or GRMZM2G156620 or GRMZM2G152105 or GRMZM2G477683 or GRMZM2G152105 or GRMZM2G007757 or GRMZM2G152105 or GRMZM2G569948 or GRMZM2G152105 or GRMZM5G894016 or GRMZM2G152105 or GRMZM2G003501 or GRMZM2G152105 or GRMZM2G062718 or GRMZM2G152105 or GRMZM2G409312 or GRMZM2G152105 or GRMZM2G022563 or GRMZM2G152105 or GRMZM2G124335 or GRMZM2G152105 or GRMZM2G445602 or GRMZM2G152105 or GRMZM2G164974 or GRMZM2G152105 or GRMZM2G149636 or GRMZM2G152105 or GRMZM2G003138 or GRMZM2G152105 or GRMZM2G063024 or GRMZM2G152105 or GRMZM2G380650 or GRMZM2G152105 or GRMZM2G167438 or GRMZM2G104626 or AC233893.1_FGP003 or GRMZM2G104626 or GRMZM2G036411 or GRMZM2G104626 or GRMZM2G060481 or GRMZM2G104626 or GRMZM2G393897 or GRMZM2G104626 or GRMZM2G108894 or GRMZM2G104626 or GRMZM2G072205 or GRMZM2G104626 or GRMZM2G135498 or GRMZM2G104626 or GRMZM2G168304 or GRMZM2G104626 or GRMZM2G160417 or GRMZM2G104626 or GRMZM2G156620 or GRMZM2G104626 or GRMZM2G477683 or GRMZM2G104626 or GRMZM2G007757 or GRMZM2G104626 or GRMZM2G569948 or GRMZM2G104626 or GRMZM5G894016 or GRMZM2G104626 or GRMZM2G003501 or GRMZM2G104626 or GRMZM2G062718 or GRMZM2G104626 or GRMZM2G409312 or GRMZM2G104626 or GRMZM2G022563 or GRMZM2G104626 or GRMZM2G124335 or GRMZM2G104626 or GRMZM2G445602 or GRMZM2G104626 or GRMZM2G164974 or GRMZM2G104626 or GRMZM2G149636 or GRMZM2G104626 or GRMZM2G003138 or GRMZM2G104626 or GRMZM2G063024 or GRMZM2G104626 or GRMZM2G380650 or GRMZM2G104626 or GRMZM2G167438 or AC233893.1_FGP003 or GRMZM2G036411 or AC233893.1_FGP003 or GRMZM2G060481 or AC233893.1_FGP003 or GRMZM2G393897 or AC233893.1_FGP003 or GRMZM2G108894 or AC233893.1_FGP003 or GRMZM2G072205 or AC233893.1_FGP003 or GRMZM2G135498 or AC233893.1_FGP003 or GRMZM2G168304 or AC233893.1_FGP003 or GRMZM2G160417 or AC233893.1_FGP003 or GRMZM2G156620 or AC233893.1_FGP003 or GRMZM2G477683 or AC233893.1_FGP003 or GRMZM2G007757 or AC233893.1_FGP003 or GRMZM2G569948 or AC233893.1_FGP003 or GRMZM5G894016 or AC233893.1_FGP003 or GRMZM2G003501 or AC233893.1_FGP003 or GRMZM2G062718 or AC233893.1_FGP003 or GRMZM2G409312 or AC233893.1_FGP003 or GRMZM2G022563 or AC233893.1_FGP003 or GRMZM2G124335 or AC233893.1_FGP003 or GRMZM2G445602 or AC233893.1_FGP003 or GRMZM2G164974 or AC233893.1_FGP003 or GRMZM2G149636 or AC233893.1_FGP003 or GRMZM2G003138 or AC233893.1_FGP003 or GRMZM2G063024 or AC233893.1_FGP003 or GRMZM2G380650 or AC233893.1_FGP003 or GRMZM2G167438 or GRMZM2G036411 or GRMZM2G060481 or GRMZM2G036411 or GRMZM2G393897 or GRMZM2G036411 or GRMZM2G108894 or GRMZM2G036411 or GRMZM2G072205 or GRMZM2G036411 or GRMZM2G135498 or GRMZM2G036411 or GRMZM2G168304 or GRMZM2G036411 or GRMZM2G160417 or GRMZM2G036411 or GRMZM2G156620 or GRMZM2G036411 or GRMZM2G477683 or GRMZM2G036411 or GRMZM2G007757 or GRMZM2G036411 or GRMZM2G569948 or GRMZM2G036411 or GRMZM5G894016 or GRMZM2G036411 or GRMZM2G003501 or GRMZM2G036411 or GRMZM2G062718 or GRMZM2G036411 or GRMZM2G409312 or GRMZM2G036411 or GRMZM2G022563 or GRMZM2G036411 or GRMZM2G124335 or GRMZM2G036411 or GRMZM2G445602 or GRMZM2G036411 or GRMZM2G164974 or GRMZM2G036411 or GRMZM2G149636 or GRMZM2G036411 or GRMZM2G003138 or GRMZM2G036411 or GRMZM2G063024 or GRMZM2G036411 or GRMZM2G380650 or GRMZM2G036411 or GRMZM2G167438 or GRMZM2G060481 or GRMZM2G393897 or GRMZM2G060481 or GRMZM2G108894 or GRMZM2G060481 or GRMZM2G072205 or GRMZM2G060481 or GRMZM2G135498 or GRMZM2G060481 or GRMZM2G168304 or GRMZM2G060481 or GRMZM2G160417 or GRMZM2G060481 or GRMZM2G156620 or GRMZM2G060481 or GRMZM2G477683 or GRMZM2G060481 or GRMZM2G007757 or GRMZM2G060481 or GRMZM2G569948 or GRMZM2G060481 or GRMZM5G894016 or GRMZM2G060481 or GRMZM2G003501 or GRMZM2G060481 or GRMZM2G062718 or GRMZM2G060481 or GRMZM2G409312 or GRMZM2G060481 or GRMZM2G022563 or GRMZM2G060481 or GRMZM2G124335 or GRMZM2G060481 or GRMZM2G445602 or GRMZM2G060481 or GRMZM2G164974 or GRMZM2G060481 or GRMZM2G149636 or GRMZM2G060481 or GRMZM2G003138 or GRMZM2G060481 or GRMZM2G063024 or GRMZM2G060481 or GRMZM2G380650 or GRMZM2G060481 or GRMZM2G167438 or GRMZM2G393897 or GRMZM2G108894 or GRMZM2G393897 or GRMZM2G072205 or GRMZM2G393897 or GRMZM2G135498 or GRMZM2G393897 or GRMZM2G168304 or GRMZM2G393897 or GRMZM2G160417 or GRMZM2G393897 or GRMZM2G156620 or GRMZM2G393897 or GRMZM2G477683 or GRMZM2G393897 or GRMZM2G007757 or GRMZM2G393897 or GRMZM2G569948 or GRMZM2G393897 or GRMZM5G894016 or GRMZM2G393897 or GRMZM2G003501 or GRMZM2G393897 or GRMZM2G062718 or GRMZM2G393897 or GRMZM2G409312 or GRMZM2G393897 or GRMZM2G022563 or GRMZM2G393897 or GRMZM2G124335 or GRMZM2G393897 or GRMZM2G445602 or GRMZM2G393897 or GRMZM2G164974 or GRMZM2G393897 or GRMZM2G149636 or GRMZM2G393897 or GRMZM2G003138 or GRMZM2G393897 or GRMZM2G063024 or GRMZM2G393897 or GRMZM2G380650 or GRMZM2G393897 or GRMZM2G167438 or GRMZM2G108894 or GRMZM2G072205 or GRMZM2G108894 or GRMZM2G135498 or GRMZM2G108894 or GRMZM2G168304 or GRMZM2G108894 or GRMZM2G160417 or GRMZM2G108894 or GRMZM2G156620 or GRMZM2G108894 or GRMZM2G477683 or GRMZM2G108894 or GRMZM2G007757 or GRMZM2G108894 or GRMZM2G569948 or GRMZM2G108894 or GRMZM5G894016 or GRMZM2G108894 or GRMZM2G003501 or GRMZM2G108894 or GRMZM2G062718 or GRMZM2G108894 or GRMZM2G409312 or GRMZM2G108894 or GRMZM2G022563 or GRMZM2G108894 or GRMZM2G124335 or GRMZM2G108894 or GRMZM2G445602 or GRMZM2G108894 or GRMZM2G164974 or GRMZM2G108894 or GRMZM2G149636 or GRMZM2G108894 or GRMZM2G003138 or GRMZM2G108894 or GRMZM2G063024 or GRMZM2G108894 or GRMZM2G380650 or GRMZM2G108894 or GRMZM2G167438 or GRMZM2G072205 or GRMZM2G135498 or GRMZM2G072205 or GRMZM2G168304 or GRMZM2G072205 or GRMZM2G160417 or GRMZM2G072205 or GRMZM2G156620 or GRMZM2G072205 or GRMZM2G477683 or GRMZM2G072205 or GRMZM2G007757 or GRMZM2G072205 or GRMZM2G569948 or GRMZM2G072205 or GRMZM5G894016 or GRMZM2G072205 or GRMZM2G003501 or GRMZM2G072205 or GRMZM2G062718 or GRMZM2G072205 or GRMZM2G409312 or GRMZM2G072205 or GRMZM2G022563 or GRMZM2G072205 or GRMZM2G124335 or GRMZM2G072205 or GRMZM2G445602 or GRMZM2G072205 or GRMZM2G164974 or GRMZM2G072205 or GRMZM2G149636 or GRMZM2G072205 or GRMZM2G003138 or GRMZM2G072205 or GRMZM2G063024 or GRMZM2G072205 or GRMZM2G380650 or GRMZM2G072205 or GRMZM2G167438 or GRMZM2G135498 or GRMZM2G168304 or GRMZM2G135498 or GRMZM2G160417 or GRMZM2G135498 or GRMZM2G156620 or GRMZM2G135498 or GRMZM2G477683 or GRMZM2G135498 or GRMZM2G007757 or GRMZM2G135498 or GRMZM2G569948 or GRMZM2G135498 or GRMZM5G894016 or GRMZM2G135498 or GRMZM2G003501 or GRMZM2G135498 or GRMZM2G062718 or GRMZM2G135498 or GRMZM2G409312 or GRMZM2G135498 or GRMZM2G022563 or GRMZM2G135498 or GRMZM2G124335 or GRMZM2G135498 or GRMZM2G445602 or GRMZM2G135498 or GRMZM2G164974 or GRMZM2G135498 or GRMZM2G149636 or GRMZM2G135498 or GRMZM2G003138 or GRMZM2G135498 or GRMZM2G063024 or GRMZM2G135498 or GRMZM2G380650 or GRMZM2G135498 or GRMZM2G167438 or GRMZM2G168304 or GRMZM2G160417 or GRMZM2G168304 or GRMZM2G156620 or GRMZM2G168304 or GRMZM2G477683 or GRMZM2G168304 or GRMZM2G007757 or GRMZM2G168304 or GRMZM2G569948 or GRMZM2G168304 or GRMZM5G894016 or GRMZM2G168304 or GRMZM2G003501 or GRMZM2G168304 or GRMZM2G062718 or GRMZM2G168304 or GRMZM2G409312 or GRMZM2G168304 or GRMZM2G022563 or GRMZM2G168304 or GRMZM2G124335 or GRMZM2G168304 or GRMZM2G445602 or GRMZM2G168304 or GRMZM2G164974 or GRMZM2G168304 or GRMZM2G149636 or GRMZM2G168304 or GRMZM2G003138 or GRMZM2G168304 or GRMZM2G063024 or GRMZM2G168304 or GRMZM2G380650 or GRMZM2G168304 or GRMZM2G167438 or GRMZM2G160417 or GRMZM2G156620 or GRMZM2G160417 or GRMZM2G477683 or GRMZM2G160417 or GRMZM2G007757 or GRMZM2G160417 or GRMZM2G569948 or GRMZM2G160417 or GRMZM5G894016 or GRMZM2G160417 or GRMZM2G003501 or GRMZM2G160417 or GRMZM2G062718 or GRMZM2G160417 or GRMZM2G409312 or GRMZM2G160417 or GRMZM2G022563 or GRMZM2G160417 or GRMZM2G124335 or GRMZM2G160417 or GRMZM2G445602 or GRMZM2G160417 or GRMZM2G164974 or GRMZM2G160417 or GRMZM2G149636 or GRMZM2G160417 or GRMZM2G003138 or GRMZM2G160417 or GRMZM2G063024 or GRMZM2G160417 or GRMZM2G380650 or GRMZM2G160417 or GRMZM2G167438 or GRMZM2G156620 or GRMZM2G477683 or GRMZM2G156620 or GRMZM2G007757 or GRMZM2G156620 or GRMZM2G569948 or GRMZM2G156620 or GRMZM5G894016 or GRMZM2G156620 or GRMZM2G003501 or GRMZM2G156620 or GRMZM2G062718 or GRMZM2G156620 or GRMZM2G409312 or GRMZM2G156620 or GRMZM2G022563 or GRMZM2G156620 or GRMZM2G124335 or GRMZM2G156620 or GRMZM2G445602 or GRMZM2G156620 or GRMZM2G164974 or GRMZM2G156620 or GRMZM2G149636 or GRMZM2G156620 or GRMZM2G003138 or GRMZM2G156620 or GRMZM2G063024 or GRMZM2G156620 or GRMZM2G380650 or GRMZM2G156620 or GRMZM2G167438 or GRMZM2G477683 or GRMZM2G007757 or GRMZM2G477683 or GRMZM2G569948 or GRMZM2G477683 or GRMZM5G894016 or GRMZM2G477683 or GRMZM2G003501 or GRMZM2G477683 or GRMZM2G062718 or GRMZM2G477683 or GRMZM2G409312 or GRMZM2G477683 or GRMZM2G022563 or GRMZM2G477683 or GRMZM2G124335 or GRMZM2G477683 or GRMZM2G445602 or GRMZM2G477683 or GRMZM2G164974 or GRMZM2G477683 or GRMZM2G149636 or GRMZM2G477683 or GRMZM2G003138 or GRMZM2G477683 or GRMZM2G063024 or GRMZM2G477683 or GRMZM2G380650 or GRMZM2G477683 or GRMZM2G167438 or GRMZM2G007757 or GRMZM2G569948 or GRMZM2G007757 or GRMZM5G894016 or GRMZM2G007757 or GRMZM2G003501 or GRMZM2G007757 or GRMZM2G062718 or GRMZM2G007757 or GRMZM2G409312 or GRMZM2G007757 or GRMZM2G022563 or GRMZM2G007757 or GRMZM2G124335 or GRMZM2G007757 or GRMZM2G445602 or GRMZM2G007757 or GRMZM2G164974 or GRMZM2G007757 or GRMZM2G149636 or GRMZM2G007757 or GRMZM2G003138 or GRMZM2G007757 or GRMZM2G063024 or GRMZM2G007757 or GRMZM2G380650 or GRMZM2G007757 or GRMZM2G167438 or GRMZM2G569948 or GRMZM5G894016 or GRMZM2G569948 or GRMZM2G003501 or GRMZM2G569948 or GRMZM2G062718 or GRMZM2G569948 or GRMZM2G409312 or GRMZM2G569948 or GRMZM2G022563 or GRMZM2G569948 or GRMZM2G124335 or GRMZM2G569948 or GRMZM2G445602 or GRMZM2G569948 or GRMZM2G164974 or GRMZM2G569948 or GRMZM2G149636 or GRMZM2G569948 or GRMZM2G003138 or GRMZM2G569948 or GRMZM2G063024 or GRMZM2G569948 or GRMZM2G380650 or GRMZM2G569948 or GRMZM2G167438 or GRMZM5G894016 or GRMZM2G003501 or GRMZM5G894016 or GRMZM2G062718 or GRMZM5G894016 or GRMZM2G409312 or GRMZM5G894016 or GRMZM2G022563 or GRMZM5G894016 or GRMZM2G124335 or GRMZM5G894016 or GRMZM2G445602 or GRMZM5G894016 or GRMZM2G164974 or GRMZM5G894016 or GRMZM2G149636 or GRMZM5G894016 or GRMZM2G003138 or GRMZM5G894016 or GRMZM2G063024 or GRMZM5G894016 or GRMZM2G380650 or GRMZM5G894016 or GRMZM2G167438 or GRMZM2G003501 or GRMZM2G062718 or GRMZM2G003501 or GRMZM2G409312 or GRMZM2G003501 or GRMZM2G022563 or GRMZM2G003501 or GRMZM2G124335 or GRMZM2G003501 or GRMZM2G445602 or GRMZM2G003501 or GRMZM2G164974 or GRMZM2G003501 or GRMZM2G149636 or GRMZM2G003501 or GRMZM2G003138 or GRMZM2G003501 or GRMZM2G063024 or GRMZM2G003501 or GRMZM2G380650 or GRMZM2G003501 or GRMZM2G167438 or GRMZM2G062718 or GRMZM2G409312 or GRMZM2G062718 or GRMZM2G022563 or GRMZM2G062718 or GRMZM2G124335 or GRMZM2G062718 or GRMZM2G445602 or GRMZM2G062718 or GRMZM2G164974 or GRMZM2G062718 or GRMZM2G149636 or GRMZM2G062718 or GRMZM2G003138 or GRMZM2G062718 or GRMZM2G063024 or GRMZM2G062718 or GRMZM2G380650 or GRMZM2G062718 or GRMZM2G167438 or GRMZM2G409312 or GRMZM2G022563 or GRMZM2G409312 or GRMZM2G124335 or GRMZM2G409312 or GRMZM2G445602 or GRMZM2G409312 or GRMZM2G164974 or GRMZM2G409312 or GRMZM2G149636 or GRMZM2G409312 or GRMZM2G003138 or GRMZM2G409312 or GRMZM2G063024 or GRMZM2G409312 or GRMZM2G380650 or GRMZM2G409312 or GRMZM2G167438 or GRMZM2G022563 or GRMZM2G124335 or GRMZM2G022563 or GRMZM2G445602 or GRMZM2G022563 or GRMZM2G164974 or GRMZM2G022563 or GRMZM2G149636 or GRMZM2G022563 or GRMZM2G003138 or GRMZM2G022563 or GRMZM2G063024 or GRMZM2G022563 or GRMZM2G380650 or GRMZM2G022563 or GRMZM2G167438 or GRMZM2G124335 or GRMZM2G445602 or GRMZM2G124335 or GRMZM2G164974 or GRMZM2G124335 or GRMZM2G149636 or GRMZM2G124335 or GRMZM2G003138 or GRMZM2G124335 or GRMZM2G063024 or GRMZM2G124335 or GRMZM2G380650 or GRMZM2G124335 or GRMZM2G167438 or GRMZM2G445602 or GRMZM2G164974 or GRMZM2G445602 or GRMZM2G149636 or GRMZM2G445602 or GRMZM2G003138 or GRMZM2G445602 or GRMZM2G063024 or GRMZM2G445602 or GRMZM2G380650 or GRMZM2G445602 or GRMZM2G167438 or GRMZM2G164974 or GRMZM2G149636 or GRMZM2G164974 or GRMZM2G003138 or GRMZM2G164974 or GRMZM2G063024 or GRMZM2G164974 or GRMZM2G380650 or GRMZM2G164974 or GRMZM2G167438 or GRMZM2G149636 or GRMZM2G003138 or GRMZM2G149636 or GRMZM2G063024 or GRMZM2G149636 or GRMZM2G380650 or GRMZM2G149636 or GRMZM2G167438 or GRMZM2G003138 or GRMZM2G063024 or GRMZM2G003138 or GRMZM2G380650 or GRMZM2G003138 or GRMZM2G167438 or GRMZM2G063024 or GRMZM2G380650 or GRMZM2G063024 or GRMZM2G167438 or GRMZM2G380650 or GRMZM2G167438